One subsystem of iRM588 (SophiaSantos/DesignOptimizationMicrobialCommunities), a genome-scale metabolic model of an organism or community that the file does not name: 4 reactions.
The model file names no subsystems; reactions are grouped by the subsystem or pathway that their identifiers have in BiGG, VMH, KEGG or MetaCyc, so a group may be only a fragment of its pathway.

- r5p <-> ru5p-D in the cytosol. Ribose-5-phosphate isomerase (EC 5.3.1.6), no gene assigned.
- ru5p-D <-> xu5p-D in the cytosol. Ribulose 5-phosphate 3-epimerase (EC 5.1.3.1), no gene assigned.
- xu5p-D + e4p <-> f6p + g3p in the cytosol. Transketolase (EC 2.2.1.1), no gene assigned.
- r5p + xu5p-D <-> s7p + g3p in the cytosol. Transketolase (EC 2.2.1.1), no gene assigned.

Subsystem: Pentose phosphate pathway